Glycosylphosphatidylinositol (GPI)-anchor biosynthesis in Saccharomyces cerevisiae S288C
Subsystem of ec3HP (hongzhonglu/Unified_Yeast_GEMs_Database), a genome-scale metabolic model of Saccharomyces cerevisiae S288C. It holds 14 reactions and 9 genes.
The model file names no subsystems; reactions are grouped by the subsystem or pathway that their identifiers have in BiGG, VMH, KEGG or MetaCyc, so a group may be only a fragment of its pathway.

reaction | equation | compartment | EC | gene rule | PMID
GPI-anchor assembly, step 9 (reversible) (arm) | 6-[6-(2-aminoethylphosphoryl)-alpha-mannosyl-(1->6)-2-(2-aminoethylphosphoryl)-alpha-mannosyl-(1->6)-alpha-2-(2-aminoethylphosphoryl)mannosyl-(1->4)-alpha-glucosaminyl]-O-acyl-1-phosphatidyl-1D-myo-inositol + diglyceride backbone -> pmet_r_0523_REV | endoplasmic reticulum | - | GPI11 [YDR302W] or GPI13 [YLL031C] | -
acylation of GPI inositol at 2 position, GPI-anchor assembly, step 3 (No1) | 6-(alpha-D-glucosaminyl)-1-phosphatidyl-1D-myo-inositol [endoplasmic reticulum] + palmitoyl-CoA [endoplasmic reticulum] + 0.00173611 prot_P47026 [cytoplasm] -> 6-(alpha-D-glucosaminyl)-O-acyl-1-phosphatidyl-1D-myo-inositol [endoplasmic reticulum] + CoA [endoplasmic reticulum] | several | - | GWT1 [YJL091C] | -
GPI-anchor assembly, step 5 (No1) | 6-(alpha-D-glucosaminyl)-O-acyl-1-phosphatidyl-1D-myo-inositol [endoplasmic reticulum] + dolichyl D-mannosyl phosphate [endoplasmic reticulum] + 3.91788e-06 prot_P25580 [cytoplasm] + 3.91788e-06 prot_P47088 [cytoplasm] -> 6-O-[alpha-D-mannosyl-(1->4)-alpha-D-glucosaminyl]-O-acyl-1-phosphatidyl-1D-myo-inositol [endoplasmic reticulum] + dolichyl phosphate [endoplasmic reticulum] | several | - | PBN1 [YCL052C] and GPI14 [YJR013W] | -
GPI-anchor assembly, step 6 (No1) | 6-O-[alpha-D-mannosyl-(1->4)-alpha-D-glucosaminyl]-O-acyl-1-phosphatidyl-1D-myo-inositol [endoplasmic reticulum] + phosphatidylethanolamine backbone [endoplasmic reticulum] + 2.81436e-07 prot_P36051 [cytoplasm] -> 6-O-{2-O-[(2-aminoethyl)phosphoryl]-alpha-D-mannosyl-(1->4)-alpha-D-glucosaminyl}-O-acyl-1-phosphatidyl-1D-myo-inositol [endoplasmic reticulum] | several | - | MCD4 [YKL165C] | -
GPI-anchor assembly, step 7 (No1) | 6-O-{2-O-[(2-aminoethyl)phosphoryl]-alpha-D-mannosyl-(1->4)-alpha-D-glucosaminyl}-O-acyl-1-phosphatidyl-1D-myo-inositol [endoplasmic reticulum] + dolichyl D-mannosyl phosphate [endoplasmic reticulum] + 3.91788e-06 prot_P38211 [cytoplasm] -> 6-O-{alpha-D-mannosyl-(1->6)-2-O-[(2-aminoethyl)phosphoryl]-alpha-D-mannosyl-(1->4)-alpha-D-glucosaminyl}-O-acyl-1-phosphatidyl-1D-myo-inositol [endoplasmic reticulum] + dolichyl phosphate [endoplasmic reticulum] | several | - | GPI18 [YBR004C] | -
GPI-anchor assembly, step 8 (No1) | 6-O-{alpha-D-mannosyl-(1->6)-2-O-[(2-aminoethyl)phosphoryl]-alpha-D-mannosyl-(1->4)-alpha-D-glucosaminyl}-O-acyl-1-phosphatidyl-1D-myo-inositol [endoplasmic reticulum] + dolichyl D-mannosyl phosphate [endoplasmic reticulum] + 3.91788e-06 prot_P30777 [cytoplasm] -> 6-O-{alpha-D-mannosyl-(1->2)-alpha-D-mannosyl-(1->6)-2-O-[(2-aminoethyl)phosphoryl]-alpha-D-mannosyl-(1->4)-alpha-D-glucosaminyl}-O-acyl-1-phosphatidyl-1D-myo-inositol [endoplasmic reticulum] | several | - | GPI10 [YGL142C] | -
GPI-anchor assembly, step 9 (arm) | 6-O-{alpha-D-mannosyl-(1->2)-alpha-D-mannosyl-(1->6)-2-O-[(2-aminoethyl)phosphoryl]-alpha-D-mannosyl-(1->4)-alpha-D-glucosaminyl}-O-acyl-1-phosphatidyl-1D-myo-inositol + phosphatidylethanolamine backbone -> pmet_r_0523 | endoplasmic reticulum | - | GPI11 [YDR302W] or GPI13 [YLL031C] | -
GPI-anchor assembly, step 8 (reversible) (No1) | 6-O-{alpha-D-mannosyl-(1->2)-alpha-D-mannosyl-(1->6)-2-O-[(2-aminoethyl)phosphoryl]-alpha-D-mannosyl-(1->4)-alpha-D-glucosaminyl}-O-acyl-1-phosphatidyl-1D-myo-inositol [endoplasmic reticulum] + 3.91788e-06 prot_P30777 [cytoplasm] -> 6-O-{alpha-D-mannosyl-(1->6)-2-O-[(2-aminoethyl)phosphoryl]-alpha-D-mannosyl-(1->4)-alpha-D-glucosaminyl}-O-acyl-1-phosphatidyl-1D-myo-inositol [endoplasmic reticulum] + dolichyl D-mannosyl phosphate [endoplasmic reticulum] | several | - | GPI10 [YGL142C] | -
GPI-anchor assembly, step 7 (reversible) (No1) | 6-O-{alpha-D-mannosyl-(1->6)-2-O-[(2-aminoethyl)phosphoryl]-alpha-D-mannosyl-(1->4)-alpha-D-glucosaminyl}-O-acyl-1-phosphatidyl-1D-myo-inositol [endoplasmic reticulum] + dolichyl phosphate [endoplasmic reticulum] + 3.91788e-06 prot_P38211 [cytoplasm] -> 6-O-{2-O-[(2-aminoethyl)phosphoryl]-alpha-D-mannosyl-(1->4)-alpha-D-glucosaminyl}-O-acyl-1-phosphatidyl-1D-myo-inositol [endoplasmic reticulum] + dolichyl D-mannosyl phosphate [endoplasmic reticulum] | several | - | GPI18 [YBR004C] | -
GPI-anchor assembly, step 6 (reversible) (No1) | 6-O-{2-O-[(2-aminoethyl)phosphoryl]-alpha-D-mannosyl-(1->4)-alpha-D-glucosaminyl}-O-acyl-1-phosphatidyl-1D-myo-inositol [endoplasmic reticulum] + 2.81436e-07 prot_P36051 [cytoplasm] -> 6-O-[alpha-D-mannosyl-(1->4)-alpha-D-glucosaminyl]-O-acyl-1-phosphatidyl-1D-myo-inositol [endoplasmic reticulum] + phosphatidylethanolamine backbone [endoplasmic reticulum] | several | - | MCD4 [YKL165C] | -
GPI-anchor assembly, step 5 (reversible) (No1) | 6-O-[alpha-D-mannosyl-(1->4)-alpha-D-glucosaminyl]-O-acyl-1-phosphatidyl-1D-myo-inositol [endoplasmic reticulum] + dolichyl phosphate [endoplasmic reticulum] + 3.91788e-06 prot_P25580 [cytoplasm] + 3.91788e-06 prot_P47088 [cytoplasm] -> 6-(alpha-D-glucosaminyl)-O-acyl-1-phosphatidyl-1D-myo-inositol [endoplasmic reticulum] + dolichyl D-mannosyl phosphate [endoplasmic reticulum] | several | - | PBN1 [YCL052C] and GPI14 [YJR013W] | -
acylation of GPI inositol at 2 position, GPI-anchor assembly, step 3 (reversible) (No1) | 6-(alpha-D-glucosaminyl)-O-acyl-1-phosphatidyl-1D-myo-inositol [endoplasmic reticulum] + CoA [endoplasmic reticulum] + 5.31124e-05 prot_P47026 [cytoplasm] -> 6-(alpha-D-glucosaminyl)-1-phosphatidyl-1D-myo-inositol [endoplasmic reticulum] + palmitoyl-CoA [endoplasmic reticulum] | several | - | GWT1 [YJL091C] | -
GPI-anchor assembly, step 2 (reversible) (No1) | 6-(alpha-D-glucosaminyl)-1-phosphatidyl-1D-myo-inositol [endoplasmic reticulum] + acetate [endoplasmic reticulum] + H+ [endoplasmic reticulum] + 5.86029e-06 prot_P23797 [cytoplasm] -> 6-(N-acetyl-alpha-D-glucosaminyl)-1-phosphatidyl-1D-myo-inositol [endoplasmic reticulum] + H2O [endoplasmic reticulum] | several | - | GPI12 [YMR281W] | -
GPI-anchor assembly, step 2 (No1) | 6-(N-acetyl-alpha-D-glucosaminyl)-1-phosphatidyl-1D-myo-inositol [endoplasmic reticulum] + H2O [endoplasmic reticulum] + 1.72533e-06 prot_P23797 [cytoplasm] -> 6-(alpha-D-glucosaminyl)-1-phosphatidyl-1D-myo-inositol [endoplasmic reticulum] + acetate [endoplasmic reticulum] + H+ [endoplasmic reticulum] | several | - | GPI12 [YMR281W] | -

Genes: GWT1, GPI12, PBN1, GPI14, MCD4, GPI18, GPI10, GPI11, GPI13